Path2Models BMID000000142090: Benzoxazinoid biosynthesis
Organism: Ralstonia solanacearum (strain Po82)
1 reaction and 1 gene.
The model assigns no subsystems; reactions are grouped by the KEGG pathway of their KEGG reaction, so a group may be only a fragment of its pathway. Arrows are two-way because the pipeline did not curate directions.

- indole + D-glyceraldehyde 3-phosphate ⇌ (1S,2R)-1-C-(indol-3-yl)glycerol 3-phosphate(2-) in the intracellular. (1S,2R)-1-C-(indol-3-yl)glycerol 3-phosphate D-glyceraldehyde-3-phosphate-lyase (EC 4.1.2.8, 4.2.1.20), encoded by RSPO_c01459.